One subsystem of bg11-EX_photon_e:127.48-EX_fe2_e:6.61eminus05-EX_fe3_e:6.02eminus05-deletion_IsiA_28h_mv_30Context_Model (extrevaro/e-merlin), a genome-scale metabolic model of an organism or community that the file does not name: 7 reactions and 5 genes.
The model file names no subsystems; reactions are grouped by the subsystem or pathway that their identifiers have in BiGG, VMH, KEGG or MetaCyc, so a group may be only a fragment of its pathway.

1. Homogenitisate phytyltransferase, EC 2.5.1.115
   Homogentisate C8H7O4 + H+ + Phytyl diphosphate → CO2 + Diphosphate + 2-Methyl-6-phytylquinol  (cytosol)
   Genes: SGL_RS08065

2. 2-methyl-6-phytylbenzoquinone methyltransferase, EC 2.1.1.295
   S-Adenosyl-L-methionine + 2-Methyl-6-phytylquinol ⇌ H+ + S-Adenosyl-L-homocysteine + 2,3-Dimethyl-5-phytylquinol  (cytosol)
   Genes: SGL_RS11800

3. Tocopherol cyclase (g), EC 5.5.1.24
   2,3-Dimethyl-5-phytylquinol ⇌ Gamma-Tocopherol  (cytosol)
   Genes: SGL_RS08070

4. Tocopherol O-methyltransferase, EC 2.1.1.95
   S-Adenosyl-L-methionine + Gamma-Tocopherol ⇌ H+ + S-Adenosyl-L-homocysteine + Alpha-Tocopherol  (cytosol)
   Genes: SGL_RS15350

5. Tocopherol O-methyltransferase(2), EC 2.1.1.95
   S-Adenosyl-L-methionine + Delta-Tocopherol ⇌ H+ + S-Adenosyl-L-homocysteine + Beta-Tocopherol  (cytosol)
   Genes: SGL_RS15350

6. Tocopherol cyclase (d), EC 5.5.1.24
   2-Methyl-6-phytylquinol → Delta-Tocopherol  (cytosol)
   Genes: SGL_RS08070

7. 1,4-dihydroxy-2-naphthoate phytyltransferase
   2 Oxidized ferredoxin + Phytyl diphosphate + 1,4-Dihydroxy-2-naphthoate → H+ + CO2 + Diphosphate + 2 Reduced ferredoxin + Demethylphylloquinone  (cytosol)
   Genes: SGL_RS09385

Subsystem: Ubiquinone and other pterpenoids biosynthesis